212042.8 (emmamglass/PATHGENN): genome-scale metabolic model of Anaplasma phagocytophilum str. HZ
File 212042.8.sbml in the GitHub repository emmamglass/PATHGENN.

The model has 611 reactions, 724 metabolites and 279 genes. Metabolites by compartment: cytosol 673, extracellular 51.
The model file names no subsystems; reactions are grouped by the subsystem or pathway that their identifiers have in BiGG, VMH, KEGG or MetaCyc, so a group may be only a fragment of its pathway.

Subsystems (reactions, genes):
- Reactions with no subsystem: 69, 37
- Exchange and demand reactions: 52, 0
- Purine metabolism: 44, 37
- Transport: 43, 0
- Fatty acid biosynthesis: 37, 8
- Pyrimidine metabolism: 31, 24
- Ubiquinone and other terpenoid-quinone biosynthesis: 16, 10
- Glycolysis / Gluconeogenesis: 14, 14
- Porphyrin and chlorophyll metabolism: 13, 12
- Fatty acid elongation: 13, 2
- Citrate cycle (TCA cycle): 12, 14
- Nicotinate and nicotinamide metabolism: 10, 7
- Arginine and proline metabolism: 10, 7
- Pentose phosphate pathway: 10, 10
- Folate biosynthesis: 9, 6
- Valine, leucine and isoleucine degradation: 9, 4
- Terpenoid backbone biosynthesis: 9, 8
- Alanine, aspartate and glutamate metabolism: 8, 9
- Riboflavin metabolism: 8, 8
- Cysteine and methionine metabolism: 8, 7
- Pantothenate and CoA biosynthesis: 8, 7
- Glycine, serine and threonine metabolism: 8, 10
- Thiamine metabolism: 8, 7
- Glycerophospholipid metabolism: 8, 7
- Vitamin B6 metabolism: 8, 5
- Tyrosine metabolism: 8, 2
- One carbon pool by folate: 6, 9
- Tryptophan metabolism: 6, 3
- Biotin metabolism: 6, 8
- Drug metabolism - cytochrome P450: 6, 2
- Nitrogen metabolism: 5, 7
- Glutathione metabolism: 5, 5
- Phenylalanine metabolism: 5, 5
- Selenocompound metabolism: 4, 10
- Methane metabolism: 4, 4
- Fatty Acid Degradation: 4, 3
- Amino sugar and nucleotide sugar metabolism: 4, 2
- Glyoxylate and dicarboxylate metabolism: 3, 6
- Pyruvate metabolism: 3, 3
- Benzoate degradation: 3, 4
- Lysine biosynthesis: 3, 3
- Monoterpenoid biosynthesis: 3, 1
- Phenylalanine, tyrosine and tryptophan biosynthesis: 3, 1
- Phenylpropanoid biosynthesis: 3, 2
- Styrene degradation: 2, 3
- Aminobenzoate degradation: 2, 2
- Carbon fixation in photosynthetic organisms: 2, 4
- Fructose and mannose metabolism: 2, 2
- Inositol phosphate metabolism: 2, 1
- Aminoacyl-tRNA biosynthesis: 2, 3
- Drug metabolism - other enzymes: 2, 2
- Naphthalene degradation: 2, 1
- molybdenum cofactor biosynthesis: 2, 3
- beta-Alanine metabolism: 2, 2
- Histidine metabolism: 2, 2
- pyoverdine I biosynthesis: 2, 0
- archaetidylserine and archaetidylethanolamine biosynthesis: 2, 0
- pyruvate fermentation to acetate and lactate I: 1, 5
- superpathway of cytosolic glycolysis (plants), pyruvate dehydrogenase and TCA cycle: 1, 4
- Biosynthesis of unsaturated fatty acids: 1, 3
- Lipoic acid metabolism: 1, 2
- Steroid degradation: 1, 1
- Biosynthesis of ansamycins: 1, 3
- Xylene degradation: 1, 2
- Streptomycin biosynthesis: 1, 1
- Starch and sucrose metabolism: 1, 1
- Limonene and pinene degradation: 1, 1
- Lipopolysaccharide biosynthesis: 1, 1
- Metabolism of xenobiotics by cytochrome P450: 1, 1
- Chloroalkane and chloroalkene degradation: 1, 1
- Retinol metabolism: 1, 1
- superpathway of seleno-compound metabolism: 1, 1
- Peptidoglycan biosynthesis: 1, 2
- C5-Branched dibasic acid metabolism: 1, 2
- Chlorocyclohexane and chlorobenzene degradation: 1, 1
- Butanoate metabolism: 1, 1
- gallate degradation II: 1, 1
- unsaturated, even numbered fatty acid beta-oxidation: 1, 1
- oxalate degradation I: 1, 0
- Pentose and glucuronate interconversions: 1, 0
- iron reduction and absorption: 1, 0
- nitrate reduction II (assimilatory): 1, 0
- Valine, leucine and isoleucine biosynthesis: 1, 0
- L-lysine degradation XI (mammalian): 1, 0
- nitrogen fixation I (ferredoxin): 1, 0
- L-lysine degradation IX: 1, 0
- Sulfur metabolism: 1, 0
- Glycerolipid metabolism: 1, 0
- nitrogen fixation II (flavodoxin): 1, 0
- nitrate reduction I (denitrification): 1, 0
- pyruvate fermentation to butanoate: 1, 0
- nitrite-dependent anaerobic methane oxidation: 1, 0
- C4 photosynthetic carbon assimilation cycle, NAD-ME type: 1, 0

Biomass reaction Biomass Reaction: 0.4 Protein biosynthesis + 0.15 RNA transcription + 0.05 DNA replication + 0.05 Lipid + 0.2 Cofactor Pool + 20 H2O + 20 ATP => Biomass + 20 ADP + 20 Phosphate